Alanine, aspartate and glutamate metabolism in Shigella sonnei Ss046
Subsystem of Shigella_3 (cgj-tang/MAMBO_MCMC_run), a genome-scale metabolic model of Shigella sonnei Ss046. It holds 20 reactions and 27 genes.
The model file names no subsystems; reactions are grouped by the subsystem or pathway that their identifiers have in BiGG, VMH, KEGG or MetaCyc, so a group may be only a fragment of its pathway.

1. N-Acetyl-L-aspartate amidohydrolase (rxn00345_c0), EC 3.5.1.15
   H2O + N-Acetyl-L-aspartate <-> Acetate + L-Aspartate  (cytosol_0)
   Genes: fig|300269.12.peg.1651

2. L-Aspartic acid:oxygen oxidoreductase (deaminating) (rxn00262_c0), EC 1.4.3.16, 1.4.3.2
   H2O + O2 + L-Aspartate -> NH3 + H2O2 + Oxaloacetate  (cytosol_0)
   Genes: (fig|300269.12.peg.3238) or (fig|300269.12.peg.3241)

3. L-Aspartate:2-oxoglutarate aminotransferase (rxn00260_c0), EC 2.6.1.1
   2-Oxoglutarate + L-Aspartate <-> L-Glutamate + Oxaloacetate  (cytosol_0)
   Genes: fig|300269.12.peg.1088

4. L glutamine D fructose 6 phosphate isomerase deaminating (rxn00555_c0), EC 2.6.1.16
   L-Glutamine + D-fructose-6-phosphate <-> L-Glutamate + D-Glucosamine phosphate  (cytosol_0)
   Genes: (fig|300269.12.peg.4626) or (fig|300269.12.peg.2825)

5. S 1 pyrroline 5 carboxylate NAD oxidoreductase (rxn00503_c0), EC 1.5.1.12
   2 H2O + NAD + 1-Pyrroline-5-carboxylate <-> NADH + L-Glutamate + H+  (cytosol_0)
   Genes: fig|300269.12.peg.1222

6. 4-Aminobutanoate:2-oxoglutarate aminotransferase (rxn01204_c0), EC 2.6.1.19
   2-Oxoglutarate + GABA <-> L-Glutamate + 4-Oxobutanoate  (cytosol_0)
   Genes: (fig|300269.12.peg.2218) or (fig|300269.12.peg.3353) or (fig|300269.12.peg.2217)

7. L-Glutamate:ammonia ligase (ADP-forming) (rxn00187_c0), EC 6.3.1.2
   ATP + NH3 + L-Glutamate -> ADP + Phosphate + L-Glutamine + H+  (cytosol_0)
   Genes: fig|300269.12.peg.4798

8. L-aspartate:L-glutamine amido-ligase (AMP-forming) (rxn00416_c0), EC 6.3.5.4
   H2O + ATP + L-Aspartate + L-Glutamine -> PPi + AMP + L-Glutamate + 2 H+ + L-Asparagine  (cytosol_0)
   Genes: fig|300269.12.peg.714

9. L-Glutamate:NADP+ oxidoreductase (deaminating) (rxn00184_c0), EC 1.4.1.3, 1.4.1.4
   H2O + NADP + L-Glutamate <-> NADPH + NH3 + 2-Oxoglutarate + H+  (cytosol_0)
   Genes: fig|300269.12.peg.1663

10. L-Glutamate:NADP+ oxidoreductase (transaminating) (rxn00085_c0), EC 1.4.1.13
   NADP + 2 L-Glutamate <-> NADPH + 2-Oxoglutarate + L-Glutamine + H+  (cytosol_0)
   Genes: ((fig|300269.12.peg.3989) or (fig|300269.12.peg.3311)) and (fig|300269.12.peg.3988)

11. L-Glutamine amidohydrolase (rxn00189_c0), EC 3.5.1.2, 3.5.1.38, 6.3.5.4
   H2O + L-Glutamine -> NH3 + L-Glutamate  (cytosol_0)
   Genes: (fig|300269.12.peg.1913) or (fig|300269.12.peg.543)

12. L glutamate 1 carboxy lyase 4 aminobutanoate forming (rxn00194_c0), EC 4.1.1.15
   L-Glutamate + H+ -> CO2 + GABA  (cytosol_0)
   Genes: (fig|300269.12.peg.4228) or (fig|300269.12.peg.1953)

13. L-Asparagine amidohydrolase (rxn00342_c0), EC 3.5.1.1, 3.5.1.38
   H2O + L-Asparagine -> NH3 + L-Aspartate  (cytosol_0)
   Genes: fig|300269.12.peg.3852

14. L-Aspartate:ammonia ligase (AMP-forming) (rxn00340_c0), EC 6.3.1.1, 6.3.5.4
   ATP + NH3 + L-Aspartate -> PPi + AMP + 2 H+ + L-Asparagine  (cytosol_0)
   Genes: fig|300269.12.peg.4610

15. L-Citrulline:L-aspartate ligase (AMP-forming) (rxn01434_c0), EC 6.3.4.5
   ATP + L-Aspartate + Citrulline <-> PPi + AMP + 2 H+ + L-Argininosuccinate  (cytosol_0)
   Genes: fig|300269.12.peg.3947

16. 2 Nomega L argininosuccinate arginine lyase fumarate forming (rxn00802_c0), EC 4.3.2.1
   L-Argininosuccinate <-> L-Arginine + Fumarate  (cytosol_0)
   Genes: fig|300269.12.peg.4907

17. L-Aspartate ammonia-lyase (rxn00347_c0), EC 3.5.1.38, 4.3.1.1
   L-Aspartate <-> NH3 + Fumarate  (cytosol_0)
   Genes: fig|300269.12.peg.5129

18. Succinate-semialdehyde:NADP+ oxidoreductase (rxn00509_c0), EC 1.2.1.16, 1.2.1.79
   H2O + NADP + 4-Oxobutanoate -> NADPH + Succinate + 2 H+  (cytosol_0)
   Genes: fig|300269.12.peg.1912

19. Succinate-semialdehyde:NAD+ oxidoreductase (rxn00508_c0), EC 1.2.1.16, 1.2.1.24
   H2O + NAD + 4-Oxobutanoate -> NADH + Succinate + 2 H+  (cytosol_0)
   Genes: fig|300269.12.peg.1912

20. Carbon dioxide ammonia ligase ADP forming carbamate phosphorylating (rxn00113_c0), EC 6.3.4.16, 6.3.4.16-
   H2O + 2 ATP + CO2 + NH3 <-> 2 ADP + Phosphate + 3 H+ + Carbamoylphosphate  (cytosol_0)
   Genes: fig|300269.12.peg.3507

Genes: fig|300269.12.peg.1912, fig|300269.12.peg.3238, fig|300269.12.peg.3241, fig|300269.12.peg.714, fig|300269.12.peg.4907, fig|300269.12.peg.1651, fig|300269.12.peg.4610, fig|300269.12.peg.4626, fig|300269.12.peg.2825, fig|300269.12.peg.1222, fig|300269.12.peg.2218, fig|300269.12.peg.3353, fig|300269.12.peg.2217, fig|300269.12.peg.4798, fig|300269.12.peg.3507, fig|300269.12.peg.1913, fig|300269.12.peg.543, fig|300269.12.peg.1663, fig|300269.12.peg.1088, fig|300269.12.peg.4228, fig|300269.12.peg.1953, fig|300269.12.peg.3947, fig|300269.12.peg.3989, fig|300269.12.peg.3311, fig|300269.12.peg.3988, fig|300269.12.peg.3852, fig|300269.12.peg.5129